Achromobacter xylosoxidans GCA_001276005.1 (cristalzucsd/Achromobacter_xylosoxidans): Intracellular demand
Organism: Achromobacter xylosoxidans
6 reactions.
The model file names no subsystems; reactions are grouped by the subsystem or pathway that their identifiers have in BiGG, VMH, KEGG or MetaCyc, so a group may be only a fragment of its pathway.

Boundary reactions, cytoplasm, leaves the system: S-Adenosyl-4-methylthio-2-oxobutanoate; 5'-deoxyribose; Oxamate; Aminoacetaldehyde; P-Cresol; (2R,4S)-2-methyl-2,3,3,4-tetrahydroxytetrahydrofuran.